Lactobacillus sp. UMNPBX9 (Tjmoutinho/Lactobacillus): Fatty acid biosynthesis
Organism: Lactobacillus sp. UMNPBX9
18 reactions and 5 genes.
The model file names no subsystems; reactions are grouped by the subsystem or pathway that their identifiers have in BiGG, VMH, KEGG or MetaCyc, so a group may be only a fragment of its pathway.

1. Dodecanoyl-[acyl-carrier protein]:malonyl-CoA C-acyltransferase(decarboxylating, oxoacyl- and enoyl-reducing), EC 1.3.1.9, 2.3.1.86
   NADH + 2 H+ + (2E)-Dodecenoyl-[acp] → NAD + Dodecanoyl-ACP  (cytosol)
   Genes: 2042038_._3_._peg_._95

2. dodecanoyl-[acyl-carrier-protein]:malonyl-[acyl-carrier-protein] C-acyltransferase (decarboxylating), EC 2.3.1.179, 2.3.1.180, 2.3.1.41
   Dodecanoyl-ACP + Malonyl-acyl-carrierprotein- → CO2 + 3-oxotetradecanoyl-acp + ACP  (cytosol)
   Genes: (2042038_._3_._peg_._85 or 2042038_._3_._peg_._933) and 2042038_._3_._peg_._89

3. [Acyl-carrier-protein] acetyltransferase
   CoA + H+ + hexadecanoyl-acp ⇌ Palmitoyl-CoA + ACP  (cytosol)
   Genes: 2042038_._3_._peg_._87

4. Malonyl-CoA:[acyl-carrier-protein] S-malonyltransferase, EC 2.3.1.39, 2.3.1.85, 2.3.1.86
   H+ + Malonyl-CoA + ACP ⇌ CoA + Malonyl-acyl-carrierprotein-  (cytosol)
   Genes: 2042038_._3_._peg_._87

5. butyryl-[acyl-carrier protein]:malonyl-[acyl-carrier-protein] C-acyltransferase (decarboxylating), EC 2.3.1.179, 2.3.1.180, 2.3.1.41
   Butyryl-ACP + Malonyl-acyl-carrierprotein- → CO2 + 3-Oxohexanoyl-[acp] + ACP  (cytosol)
   Genes: (2042038_._3_._peg_._85 or 2042038_._3_._peg_._933) and 2042038_._3_._peg_._89

6. acetyl-CoA:[acyl-carrier-protein] S-acetyltransferase, EC 2.3.1.179, 2.3.1.180, 2.3.1.38
   Acetyl-CoA + ACP ⇌ CoA + Acetyl-ACP  (cytosol)
   Genes: (2042038_._3_._peg_._85 or 2042038_._3_._peg_._933) and 2042038_._3_._peg_._89

7. Acyl-[acyl-carrier-protein]:malonyl-[acyl-carrier-protein] C-acyltransferase (decarboxylating), EC 2.3.1.179, 2.3.1.180, 2.3.1.41
   Malonyl-acyl-carrierprotein- + Acetyl-ACP → CO2 + Acetoacetyl-ACP + ACP  (cytosol)
   Genes: (2042038_._3_._peg_._85 or 2042038_._3_._peg_._933) and 2042038_._3_._peg_._89

8. hexanoyl-[acyl-carrier protein]:malonyl-[acyl-carrier-protein] C-acyltransferase (decarboxylating), EC 2.3.1.179, 2.3.1.180, 2.3.1.41
   H+ + Hexanoyl-ACP + Malonyl-acyl-carrierprotein- → CO2 + 3-oxooctanoyl-acp + ACP  (cytosol)
   Genes: (2042038_._3_._peg_._85 or 2042038_._3_._peg_._933) and 2042038_._3_._peg_._89

9. Decanoyl-[acyl-carrier protein]:malonyl-[acyl-carrier-protein] C-acyltransferase (decarboxylating), EC 2.3.1.179, 2.3.1.180, 2.3.1.41
   Decanoyl-ACP + Malonyl-acyl-carrierprotein- → CO2 + 3-oxododecanoyl-acp + ACP  (cytosol)
   Genes: (2042038_._3_._peg_._85 or 2042038_._3_._peg_._933) and 2042038_._3_._peg_._89

10. Tetradecanoyl-[acyl-carrier protein]:malonyl-[acyl-carrier-protein] C-acyltransferase (decarboxylating), EC 2.3.1.179, 2.3.1.180, 2.3.1.41
   Myristoyl-ACP + Malonyl-acyl-carrierprotein- → CO2 + 3-oxohexadecanoyl-acp + ACP  (cytosol)
   Genes: (2042038_._3_._peg_._85 or 2042038_._3_._peg_._933) and 2042038_._3_._peg_._89

11. Octanoyl-[acyl-carrier protein]:malonyl-[acyl-carrier-protein] C-acyltransferase (decarboxylating), EC 2.3.1.179, 2.3.1.180, 2.3.1.41
   Octanoyl-ACP + Malonyl-acyl-carrierprotein- → CO2 + 3-oxodecanoyl-acp + ACP  (cytosol)
   Genes: (2042038_._3_._peg_._85 or 2042038_._3_._peg_._933) and 2042038_._3_._peg_._89

12. Decanoyl-[acyl-carrier protein]:malonyl-CoA C-acyltransferase(decarboxylating, oxoacyl- and enoyl-reducing), EC 1.3.1.9, 2.3.1.86
   NADH + 2 H+ + (2E)-Decenoyl-[acp] → NAD + Decanoyl-ACP  (cytosol)
   Genes: 2042038_._3_._peg_._95

13. Butyryl-[acyl-carrier protein]:malonyl-CoA C-acyltransferase(decarboxylating, oxoacyl- and enoyl-reducing), EC 1.3.1.9, 2.3.1.86
   NADH + 2 H+ + But-2-enoyl-[acyl-carrier protein] → NAD + Butyryl-ACP  (cytosol)
   Genes: 2042038_._3_._peg_._95

14. rxn07579, EC 1.3.1.-, 1.3.1.9
   NADH + H+ + (2E)-Octadecenoyl-[acp] ⇌ NAD + Stearoyl-[acyl-carrier protein]  (cytosol)
   Genes: 2042038_._3_._peg_._95

15. Octanoyl-[acyl-carrier protein]:malonyl-CoA C-acyltransferase(decarboxylating, oxoacyl- and enoyl-reducing), EC 1.3.1.9, 2.3.1.86
   NADH + H+ + (2E)-Octenoyl-[acp] → NAD + Octanoyl-ACP  (cytosol)
   Genes: 2042038_._3_._peg_._95

16. Hexadecanoyl-[acyl-carrier protein]:malonyl-CoA C-acyltransferase(decarboxylating, oxoacyl- and enoyl-reducing), EC 1.3.1.9, 2.3.1.86
   NADH + H+ + (2E)-Hexadecenoyl-[acp] → NAD + hexadecanoyl-acp  (cytosol)
   Genes: 2042038_._3_._peg_._95

17. Tetradecanoyl-[acyl-carrier protein]:malonyl-CoA C-acyltransferase(decarboxylating, oxoacyl- and enoyl-reducing), EC 1.3.1.9, 2.3.1.86
   NADH + 2 H+ + (2E)-Tetradecenoyl-[acp] → NAD + Myristoyl-ACP  (cytosol)
   Genes: 2042038_._3_._peg_._95

18. Hexanoyl-[acyl-carrier protein]:malonyl-CoA C-acyltransferase(decarboxylating, oxoacyl- and enoyl-reducing), EC 1.3.1.9, 2.3.1.86
   NADH + H+ + (2E)-Hexenoyl-[acp] → NAD + Hexanoyl-ACP  (cytosol)
   Genes: 2042038_._3_._peg_._95

Genes: 2042038_._3_._peg_._85, 2042038_._3_._peg_._933, 2042038_._3_._peg_._89, 2042038_._3_._peg_._95, 2042038_._3_._peg_._87